One subsystem of Lactobacillus plantarum strain PS128 (Tjmoutinho/Lactobacillus), a genome-scale metabolic model of Lactiplantibacillus plantarum: 10 reactions and 15 genes.
The model file names no subsystems; reactions are grouped by the subsystem or pathway that their identifiers have in BiGG, VMH, KEGG or MetaCyc, so a group may be only a fragment of its pathway.

reaction | equation | compartment | EC | gene rule | PMID
ATP:alpha-D-glucose-1-phosphate adenylyltransferase | ATP + Glucose-1-phosphate <-> PPi + ADPglucose | cytosol | 2.7.7.27 | 1590_._148_._peg_._2002 and 1590_._148_._peg_._2003 | -
alpha,alpha-Trehalose:orthophosphate beta-D-glucosyltransferase | Phosphate + TRHL <-> D-Glucose + beta-D-Glucose 1-phosphate | cytosol | 2.4.1.64 | 1590_._148_._peg_._1863 or 1590_._148_._peg_._561 | -
Maltose:phosphate 1-beta-D-glucosyltransferase | Phosphate + Maltose <-> D-Glucose + beta-D-Glucose 1-phosphate | cytosol | 2.4.1.8 | 1590_._148_._peg_._1863 or 1590_._148_._peg_._561 | -
alpha,alpha-Trehalose-6-phosphate phosphoglucohydrolase | H2O + Trehalose 6-phosphate <-> D-Glucose + D-glucose-6-phosphate | cytosol | 3.2.1.122, 3.2.1.93 | 1590_._148_._peg_._1791 | -
Maltodextrin glucosidase (maltotriose) | H2O + Amylotriose <-> D-Glucose + Maltose | cytosol | 2.4.1.8, 3.2.1.20 | 1590_._148_._peg_._1852 or 1590_._148_._peg_._1855 or 1590_._148_._peg_._1870 or 1590_._148_._peg_._2078 | -
maltose glucohydrolase | H2O + Maltose -> 2 D-Glucose | cytosol | 3.2.1.20 | (1590_._148_._peg_._1852 or 1590_._148_._peg_._1855 or 1590_._148_._peg_._1870 or 1590_._148_._peg_._2078) or 1590_._148_._peg_._2154 or 1590_._148_._peg_._2074 | -
beta-D-Glucose 1-phosphate 1,6-phosphomutase | beta-D-Glucose 1-phosphate <-> beta-D-Glucose 6-phosphate | cytosol | 5.4.2.6 | (1590_._148_._peg_._1963 or 1590_._148_._peg_._1995) or (1590_._148_._peg_._1963 or 1590_._148_._peg_._1995) | -
cellobiose glucohydrolase | H2O + CELB -> 2 beta-D-Glucose | cytosol | 3.2.1.21 | 1590_._148_._peg_._2076 | -
3-phospho-D-glyceroyl-phosphate:alpha-D-glucose-1-phosphate 6-phosphotransferase | H+ + Glucose-1-phosphate + 1,3-Bisphospho-D-glycerate <-> 3-Phosphoglycerate + alpha-D-glucose-1,6-biphosphate | cytosol | 2.7.1.106 | 1590_._148_._peg_._418 | -
cellobiose glucohydrolase | H2O + CELB -> 2 D-Glucose | cytosol | 3.2.1.21, 3.2.1.74 | 1590_._148_._peg_._2076 | -

Subsystem: Starch and sucrose metabolism